# Cardiolipin Biosynthesis CL(i-12:0/i-19:0/i-16:0/a-13:0)[rac] (SMP0471009)

Organism: Homo sapiens
Category: Metabolite Pathway / Metabolic

## Summary
Cardiolipin (CL) is an important component of the inner mitochondrial membrane where it constitutes about 20% of the total lipid composition. It is essential for the optimal function of numerous enzymes that are involved in mitochondrial energy metabolism (Wikipedia). Cardiolipin biosynthesis occurs mainly in the mitochondria, but there also exists an alternative synthesis route for CDP-diacylglycerol that takes place in the endoplasmic reticulum. This second route may supplement this pathway. All membrane-localized enzymes are coloured dark green in the image. First, dihydroxyacetone phosphate (or glycerone phosphate) from glycolysis is used by the cytosolic enzyme glycerol-3-phosphate dehydrogenase [NAD(+)] to synthesize sn-glycerol 3-phosphate. Second, the mitochondrial outer membrane enzyme glycerol-3-phosphate acyltransferase esterifies an acyl-group to the sn-1 position of sn-glycerol 3-phosphate to form 1-acyl-sn-glycerol 3-phosphate (lysophosphatidic acid or LPA). Third, the enzyme 1-acyl-sn-glycerol-3-phosphate acyltransferase converts LPA into phosphatidic acid (PA or 1,2-diacyl-sn-glycerol 3-phosphate) by esterifying an acyl-group to the sn-2 position of the glycerol backbone. PA is then transferred to the inner mitochondrial membrane to continue cardiolipin synthesis. Fourth, magnesium-dependent phosphatidate cytidylyltransferase catalyzes the conversion of PA into CDP-diacylglycerol. Fifth, CDP-diacylglycerol--glycerol-3-phosphate 3-phosphatidyltransferase synthesizes phosphatidylglycerophosphate (PGP). Sixth, phosphatidylglycerophosphatase and protein-tyrosine phosphatase dephosphorylates PGP to form phosphatidylglycerol (PG). Last, cardiolipin synthase catalyzes the synthesis of cardiolipin by transferring a phosphatidyl group from a second CDP-diacylglycerol to PG. It requires a divalent metal cation cofactor.

## References
PMID 16678169, PMID 21173190, PMID 22409430, PMID 16460752, PMID 24549054, PMID 7772607, PMID 14702039, PMID 17974005